One subsystem of iEC1364_W_unique_geranyl (ivanmm25/FLYCOP_tools), a genome-scale metabolic model of an organism or community that the file does not name: 6 reactions and 11 genes.
The model file names no subsystems; reactions are grouped by the subsystem or pathway that their identifiers have in BiGG, VMH, KEGG or MetaCyc, so a group may be only a fragment of its pathway.

1. Glutaminase, EC 1.4.1.13, 1.4.7.1, 3.5.1.2
   H2O + L-Glutamine -> Ammonium + L-Glutamate  (periplasm)
   Genes: ECW_m3215

2. Glutamate Decarboxylase, EC 4.1.1.15
   L-Glutamate + H+ -> CO2 + 4-Aminobutanoate  (cytosol)
   Genes: ECW_m3780 or ECW_m1621

3. Glutamate dehydrogenase (NADP), EC 1.4.1.13, 1.4.1.3, 1.4.1.4
   H2O + Nicotinamide adenine dinucleotide phosphate + L-Glutamate <-> Ammonium + H+ + Nicotinamide adenine dinucleotide phosphate - reduced + 2-Oxoglutarate  (cytosol)
   Genes: ECW_m1930

4. Glutamate synthase (NADPH), EC 1.4.1.13
   L-Glutamine + H+ + Nicotinamide adenine dinucleotide phosphate - reduced + 2-Oxoglutarate -> Nicotinamide adenine dinucleotide phosphate + 2 L-Glutamate  (cytosol)
   Genes: ECW_m3485 and ECW_m3486

5. Glutamine synthetase, EC 6.3.1.2
   Ammonium + L-Glutamate + ATP -> ADP + L-Glutamine + Phosphate + H+  (cytosol)
   Genes: ECW_m4174 or ECW_m1393

6. Glutaminase, EC 1.4.1.13, 1.4.7.1, 3.5.1.2
   H2O + L-Glutamine -> Ammonium + L-Glutamate  (cytosol)
   Genes: ECW_m1982 or ECW_m0558 or ECW_m1653

Subsystem: Glutamate metabolism